One subsystem of Path2Models BMID000000141215, a genome-scale metabolic model of Acetobacter pasteurianus IFO 3283-26: 13 reactions and 11 genes.
The model assigns no subsystems; reactions are grouped by the KEGG pathway of their KEGG reaction, so a group may be only a fragment of its pathway. Arrows are two-way because the pipeline did not curate directions.

1. ATP:D-glycero-beta-D-manno-heptose 7-phosphate 1-phosphotransferase, EC 2.7.1.167
   H(+) + D-glycero-beta-D-manno-heptose 1,7-bisphosphate + ADP ⇌ D-glycero-beta-D-manno-heptose 7-phosphate + ATP  (intracellular)
   Genes: APA26_06890

2. ATP:D-glycero-beta-D-manno-heptose 1-phosphate adenylyltransferase, EC 2.7.7.70
   H(+) + D-glycero-beta-D-manno-heptose 1-phosphate + ATP ⇌ diphosphate(3-) + ADP-D-glycero-D-manno-heptose(2-)  (intracellular)
   Genes: APA26_06890

3. ADP-D-glycero-D-manno-heptose 6-epimerase, EC 5.1.3.20
   ADP-D-glycero-D-manno-heptose(2-) ⇌ ADP-L-glycero-beta-D-manno-heptose  (intracellular)
   Genes: APA26_22980

4. CTP:3-deoxy-D-manno-octulosonate cytidylyltransferase, EC 2.7.7.38
   H(+) + diphosphate(3-) + CMP-3-deoxy-D-manno-octulosonate ⇌ CTP(3-) + 3-deoxy-D-manno-octulosonate  (intracellular)
   Genes: APA26_11880

5. R05146, EC 2.3.1.-
   (KDO)2-(lauroyl)-lipid IVA + holo-[acyl-carrier protein] ⇌ a dodecanoyl-[acp] + (KDO)2-lipid IVA  (intracellular)
   Genes: APA26_11690

6. CMP-3-deoxy-D-manno-oct-2-ulosonate:(KDO)-lipid IVA 3-deoxy-D-manno-oct-2-ulosonate transferase, EC 2.4.99.13
   H(+) + CMP + (KDO)2-lipid IVA ⇌ (KDO)-lipid IVA + CMP-3-deoxy-D-manno-octulosonate  (intracellular)
   Genes: APA26_11670

7. CMP-3-deoxy-D-manno-oct-2-ulosonate:lipid IVA 3-deoxy-D-manno-oct-2-ulosonate transferase, EC 2.4.99.12
   H(+) + (KDO)-lipid IVA + CMP ⇌ lipid IVA(4-) + CMP-3-deoxy-D-manno-octulosonate  (intracellular)
   Genes: APA26_11670

8. ATP:2,3,2',3'-tetrakis(3-hydroxytetradecanoyl)-D-glucosaminyl-beta-D-1,6-glucosaminyl-alpha-phosphate 4-O'-phosphotransferase, EC 2.7.1.130
   H(+) + lipid IVA(4-) + ADP ⇌ lipid A disaccharide + ATP  (intracellular)
   Genes: APA26_11680

9. UDP-2,3-bis(3-hydroxytetradecanoyl)glucosamine:2,3-bis-(3-hydroxytetradecanoyl)-alpha-D-glucosaminyl-1-phosphate 2,3-bis(3-hydroxytetradecanoyl)-glucosaminyltransferase, EC 2.4.1.182
   H(+) + lipid A disaccharide + UDP ⇌ UDP-2,3-bis(3-hydroxytetradecanoyl)-D-glucosamine(2-) + lipid X(2-)  (intracellular)
   Genes: APA26_17390

10. (3R)-3-hydroxymyristoyl-[acyl-carrier protein]:UDP-3-O-[(3R)-3-hydroxymyristoyl]-alpha-D-glucosamine N-acetyltransferase, EC 2.3.1.191
   UDP-2,3-bis(3-hydroxytetradecanoyl)-D-glucosamine(2-) + holo-[acyl-carrier protein] ⇌ (3R)-3-Hydroxytetradecanoyl-[acyl-carrier protein] + UDP-3-O-[(3R)-3-hydroxytetradecanoyl]-D-glucosamine(1-)  (intracellular)
   Genes: APA26_06580

11. (R)-3-Hydroxytetradecanoly-[acyl-carrier-protein]:UDP-N-acetyl-glucosamine 3-O-(3-hydroxytetradecanoyl)transferase, EC 2.3.1.129
   UDP-3-O-[(3R)-3-hydroxytetradecanoyl]-N-acetyl-alpha-D-glucosamine + holo-[acyl-carrier protein] ⇌ (3R)-3-Hydroxytetradecanoyl-[acyl-carrier protein] + UDP-N-acetyl-alpha-D-glucosamine(2-)  (intracellular)
   Genes: APA26_06600

12. UDP-3-O-[(3R)-3-hydroxymyristoyl]-N-acetylglucosamine amidohydrolase, EC 3.5.1.108
   H2O + UDP-3-O-[(3R)-3-hydroxytetradecanoyl]-N-acetyl-alpha-D-glucosamine ⇌ UDP-3-O-[(3R)-3-hydroxytetradecanoyl]-D-glucosamine(1-) + acetate  (intracellular)
   Genes: APA26_19060

13. phosphoenolpyruvate:D-arabinose-5-phosphate C-(1-carboxyvinyl)transferase (phosphate-hydrolysing, 2-carboxy-2-oxoethyl-forming), EC 2.5.1.55, 4.1.2.16
   D-arabinose 5-phosphate + H2O + phosphoenolpyruvate ⇌ 8-phosphonato-3-deoxy-D-manno-oct-2-ulosonate(3-) + phosphate  (intracellular)
   Genes: APA26_12280

Genes: APA26_11880, APA26_11680, APA26_17390, APA26_06890, APA26_11690, APA26_11670, APA26_22980, APA26_12280, APA26_06580, APA26_19060, APA26_06600

Subsystem: Lipopolysaccharide biosynthesis